Thiamine metabolism in Staphylococcus aureus M1374
Subsystem of AGORA2 Staphylococcus aureus M1374, a genome-scale metabolic model of Staphylococcus aureus M1374, version 2.01. It holds 12 reactions and 9 genes.

1. 4-amino-5-hydroxymethyl-2-methylpyrimidine synthetase (AHMMPS)
   5-amino-1-(5-phospho-D-ribosyl)imidazole + H2O => 4-Amino-5-hydroxymethyl-2-methylpyrimidine + glycolaldehyde + 0.5 O2 + phosphate  (cytosol)
   MetaNetX MNXR80464

2. hydroxymethylpyrimidine kinase (ATP) (HMPK1), EC 2.7.1.49
   4-Amino-5-hydroxymethyl-2-methylpyrimidine + ATP => 4-Amino-2-methyl-5-phosphomethylpyrimidine + ADP + H+  (cytosol)
   Genes: WWO_RS14270
   MetaNetX MNXR2985

3. phosphomethylpyrimidine kinase (PMPK), EC 2.7.4.7
   4-Amino-2-methyl-5-phosphomethylpyrimidine + ATP => 2-Methyl-4-amino-5-hydroxymethylpyrimidine diphosphate + ADP  (cytosol)
   Genes: 1169275.3.1997_18.peg
   MetaNetX MNXR69768

4. thiamine-phosphate diphosphorylase (TMPPP), EC 2.5.1.3
   2-Methyl-4-amino-5-hydroxymethylpyrimidine diphosphate + 4-Methyl-5-(2-phosphoethyl)-thiazole + H+ => Diphosphate + Thiamin monophosphate  (cytosol)
   Genes: WWO_RS14260
   MetaNetX MNXR55960

5. Thiamin Phosphatase (THMP), EC 3.1.3.1, 3.1.3.100, 3.1.3.2
   H2O + Thiamin monophosphate => phosphate + Thiamin  (cytosol)
   KEGG R02135; MetaNetX MNXR104823

6. Thiamin Pyrophosphokinase (Ec 2.7.6.2) (TMDPK)
   ATP + Thiamin => AMP + H+ + Thiamine diphosphate  (cytosol)
   Genes: WWO_RS09660
   KEGG R00619; MetaNetX MNXR104886

7. thiaminase (TMN), EC 3.5.99.2
   H2O + Thiamin => 4-Amino-5-hydroxymethyl-2-methylpyrimidine + 4-Methyl-5-(2-hydroxyethyl)-thiazole + H+  (cytosol)
   Genes: WWO_RS14275
   MetaNetX MNXR5106

8. hydroxyethylthiazole kinase (HETZK), EC 2.7.1.50
   4-Methyl-5-(2-hydroxyethyl)-thiazole + ATP => 4-Methyl-5-(2-phosphoethyl)-thiazole + ADP + H+  (cytosol)
   Genes: WWO_RS14265
   MetaNetX MNXR2946

9. Thiamine-phosphate diphosphorylase (TMPPP_1)
   2-Methyl-4-amino-5-hydroxymethylpyrimidine diphosphate + 4-Methyl-5-[2-(phosphonooxy)ethyl]-1,3-thiazole-2-carboxylate + 2 H+ <=> CO2 + Diphosphate + Thiamin monophosphate  (cytosol)
   Genes: 1169275.3.1995_5.peg

10. 4-amino-2-methyl-5-phosphomethylpyrimidine synthetase (AMPMS2)
   5-amino-1-(5-phospho-D-ribosyl)imidazole + H2O + NAD+ => 4-Amino-2-methyl-5-phosphomethylpyrimidine + 2 Formate + 3 H+ + NADH  (cytosol)
   MetaNetX MNXR68362

11. tRNA uracil 4-sulfurtransferase (THII)
   Adenylyl-[ThiS protein] + S-sulfanylcysteine-[IscS protein] + NADPH <=> AMP + HS-[IscS protein] + NADP+ + Thiocarboxy-[ThiS protein]  (cytosol)
   Genes: 1169275.3.1580_21.peg

12. thiazole phosphate synthesis (THZPSN)
   ATP + L-cysteine + 1-deoxy-D-xylulose 5-phosphate + L-tyrosine => 4-Hydroxy-benzyl alcohol + 4-Methyl-5-(2-phosphoethyl)-thiazole + L-alanine + AMP + CO2 + H2O + H+ + Diphosphate  (cytosol)
   Genes: unknown gene and WWO_RS11625 and unknown genes
   MetaNetX MNXR69971

Genes: WWO_RS14265, WWO_RS14270, 1169275.3.1997_18.peg, 1169275.3.1580_21.peg, WWO_RS11625, WWO_RS09660, WWO_RS14275, WWO_RS14260, 1169275.3.1995_5.peg